A KEGG organism pathway
Organism: Strix uralensis (Ural owl) (Eukaryotes > Animals > Birds > Strigiformes)
Projected from a reference pathway through KEGG orthologs, so not all of it need apply to this organism.
Only part of this genome's gene assignments is listed here. (part 2 of 2)

Further reactions
Links Glycerol and Triacylglycerol. Glycerol + Fatty acid <=> Triacylglycerol (R01350, EC 3.1.1.34). Catalysed by lipoprotein lipase: LPL (141937746).
Links Triacylglycerol and 1,2-Diacyl-sn-glycerol. Triacylglycerol + H2O <=> 1,2-Diacyl-sn-glycerol + Fatty acid (R02250, EC 3.1.1.3). Catalysed by bile salt-stimulated lipase: CEL (141953069); patatin-like phospholipase domain-containing protein 2: PNPLA2 (141950501); endothelial lipase: LIPG (141937955).
1,2-Diacyl-sn-glycerol <=> Phosphatidate. Phosphatidate + H2O <=> 1,2-Diacyl-sn-glycerol + Orthophosphate (R02239, EC 3.1.3.4). Catalysed by phospholipid phosphatase: PLPP2 (141935406), PLPP1 (141937444), PLPP3 (141946336); phosphatidate phosphatase LPIN: LPIN1 (141940534), LPIN2 (141947624), LPIN3 (141951768); diacylglycerol diphosphate phosphatase / phosphatidate phosphatase: PLPP5 (141935673), PLPP4 (141946132).
Phosphatidylserine <=> Phosphatidylethanolamine. Phosphatidylserine <=> Phosphatidylethanolamine + CO2 (R02055, EC 4.1.1.65). Catalysed by phosphatidylserine decarboxylase: PISD (141951237).
Phosphatidylethanolamine <=> Phosphatidate. Phosphatidylethanolamine + H2O <=> Ethanolamine + Phosphatidate (R02051, EC 3.1.4.4). Catalysed by phospholipase D1/2: PLD1 (141947418); phospholipase D3/4: 141935910, PLD4 (141943546).
Phosphatidylcholine <=> Phosphatidate. Phosphatidylcholine + H2O <=> Phosphatidate + Choline (R01310, EC 3.1.4.4). Catalysed by phospholipase D1/2: PLD1; phospholipase D3/4: 141935910, PLD4.
Phosphatidate <=> 1-Acyl-sn-glycerol 3-phosphate. Phosphatidate + CoA <=> 1-Acyl-sn-glycerol 3-phosphate + Acyl-CoA (R02241, EC 2.3.1.51). Catalysed by lysophosphatidate acyltransferase: AGPAT2 (141952932); lysocardiolipin and lysophospholipid acyltransferase: LCLAT1 (141941340); lysophospholipid acyltransferase 1/2: MBOAT2 (141940558); lysophosphatidic acid acyltransferase / lysophosphatidylinositol acyltransferase: AGPAT3 (141939195), AGPAT4 (141941006); lysophosphatidiate acyltransferase: AGPAT5 (141940591).
1,2-Diacyl-sn-glycerol <=> Phosphatidate. ATP + 1,2-Diacyl-sn-glycerol <=> ADP + Phosphatidate (R02240, EC 2.7.1.107). Catalysed by diacylglycerol kinase (ATP): DGKA (141936627), DGKQ (141937638), DGKH (141939581), DGKB (141941180), DGKZ (141943105), DGKI (141944711), DGKD (141947110), 141947192, DGKK (141949277), DGKE (141951949).
Links Triacylglycerol and 1,2-Diacyl-sn-glycerol. Triacylglycerol + CoA <=> 1,2-Diacyl-sn-glycerol + Acyl-CoA (R02251, EC 2.3.1.20). Catalysed by diacylglycerol O-acyltransferase 2: 141939880.
Phosphatidylcholine <=> (9Z,12Z,15Z)-Octadecatrienoic acid. Phosphatidylcholine + H2O <=> 1-Acyl-sn-glycero-3-phosphocholine + (9Z,12Z,15Z)-Octadecatrienoic acid (R07859, EC 3.1.1.4). Catalysed by secretory phospholipase A2: 141936015, PLA2G12A (141942856), PLA2G12B (141945728), PLA2G10 (141950525), PLA2G1B (141951316), PLA2G3 (141951437), 141953840, 141953842; phospholipase B1, membrane-associated: PLB1 (141941854); cytosolic phospholipase A2: PLA2G4F (141943145), PLA2G4A (141946776); calcium-independent phospholipase A2: PLA2G6 (141944509).
Phosphatidylethanolamine <=> 1,2-Diacyl-sn-glycerol. Phosphatidylethanolamine + H2O <=> 1,2-Diacyl-sn-glycerol + Ethanolamine phosphate (R02052, EC 3.1.4.62). Catalysed by sphingomyelin synthase / ceramide phosphoethanolamine synthase / phosphatidylethanolamine phospholipase C: SGMS2 (141942845), SGMS1 (141945710); ceramide phosphoethanolamine synthase / phosphatidylethanolamine phospholipase C: SAMD8 (141945857).
Phosphatidylethanolamine <=> Phosphatidyl-N-methylethanolamine. S-Adenosyl-L-methionine + Phosphatidylethanolamine <=> S-Adenosyl-L-homocysteine + Phosphatidyl-N-methylethanolamine (R02056, EC 2.1.1.17). Catalysed by phosphatidylethanolamine/phosphatidyl-N-methylethanolamine N-methyltransferase: PEMT (141950828).
Phosphatidyl-N-methylethanolamine <=> Phosphatidyl-N-dimethylethanolamine. S-Adenosyl-L-methionine + Phosphatidyl-N-methylethanolamine <=> S-Adenosyl-L-homocysteine + Phosphatidyl-N-dimethylethanolamine (R03424, EC 2.1.1.71). Catalysed by phosphatidylethanolamine/phosphatidyl-N-methylethanolamine N-methyltransferase: PEMT.
Phosphatidyl-N-dimethylethanolamine <=> Phosphatidylcholine. S-Adenosyl-L-methionine + Phosphatidyl-N-dimethylethanolamine <=> S-Adenosyl-L-homocysteine + Phosphatidylcholine (R01320, EC 2.1.1.71). Catalysed by phosphatidylethanolamine/phosphatidyl-N-methylethanolamine N-methyltransferase: PEMT.
Phosphatidylethanolamine <=> 1,2-Diacyl-sn-glycerol. CDP-ethanolamine + 1,2-Diacyl-sn-glycerol <=> CMP + Phosphatidylethanolamine (R02057, EC 2.7.8.1). Catalysed by ethanolaminephosphotransferase: SELENOI (141940406), 141948307; choline/ethanolamine phosphotransferase: CEPT1 (141954273).
Phosphatidylserine <=> Phosphatidylethanolamine. Phosphatidylethanolamine + L-Serine <=> Phosphatidylserine + Ethanolamine (R07376, EC 2.7.8.29). Catalysed by phosphatidylserine synthase 2: PTDSS2 (141950345).
ADP <=> ATP. ATP + NDP <=> ADP + Nucleoside triphosphate (R00331, EC 2.7.4.6). Catalysed by nucleoside-diphosphate kinase: NME4 (141950738).
L-Ornithine <=> L-Glutamate 5-semialdehyde. L-Ornithine + 2-Oxoglutarate <=> L-Glutamate 5-semialdehyde + L-Glutamate (R00667, EC 2.6.1.13). Catalysed by ornithine--oxo-acid transaminase: OAT (141946154).
L-Ornithine <=> Putrescine. L-Ornithine <=> Putrescine + CO2 (R00670, EC 4.1.1.17). Catalysed by ornithine decarboxylase: ODC1 (141940545).
sn-Glycerol 3-phosphate <=> Glycerone phosphate. sn-Glycerol 3-phosphate + NAD+ <=> Glycerone phosphate + NADH + H+ (R00842, EC 1.1.1.8). Catalysed by glycerol-3-phosphate dehydrogenase (NAD+): GPD1 (141936736), GPD1L (141939975), 141945452.
sn-Glycerol 3-phosphate <=> Glycerone phosphate. sn-Glycerol 3-phosphate + FAD <=> Glycerone phosphate + FADH2 (R00848, EC 1.1.5.3). Catalysed by glycerol-3-phosphate dehydrogenase: GPD2 (141945529).
sn-Glycerol 3-phosphate <=> 1-Acyl-sn-glycerol 3-phosphate. sn-Glycerol 3-phosphate + Acyl-CoA <=> 1-Acyl-sn-glycerol 3-phosphate + CoA (R00851, EC 2.3.1.15). Catalysed by glycerol-3-phosphate O-acyltransferase 1/2: GPAM (141946085).
3,4-Dihydroxy-5-polyprenylbenzoate <=> 3-Methoxy-4-hydroxy-5-polyprenylbenzoate. 3,4-Dihydroxy-5-polyprenylbenzoate + S-Adenosyl-L-methionine <=> 3-Methoxy-4-hydroxy-5-polyprenylbenzoate + S-Adenosyl-L-homocysteine (R08771, EC 2.1.1.114). Catalysed by polyprenyldihydroxybenzoate methyltransferase / 3-demethylubiquinol 3-O-methyltransferase: COQ3 (141940733).
3-Methoxy-4-hydroxy-5-polyprenylbenzoate <=> 2-Polyprenyl-6-methoxyphenol. 3-Methoxy-4-hydroxy-5-polyprenylbenzoate <=> 2-Polyprenyl-6-methoxyphenol + CO2 (R08772, EC 4.1.1.130). Catalysed by 4-hydroxy-3-methoxy-5-polyprenylbenzoate decarboxylase: COQ4 (141952899).
2-Polyprenyl-6-methoxy-1,4-benzoquinone <=> 2-Polyprenyl-3-methyl-6-methoxy-1,4-benzoquinone. 2-Polyprenyl-6-methoxy-1,4-benzoquinone + S-Adenosyl-L-methionine <=> 2-Polyprenyl-3-methyl-6-methoxy-1,4-benzoquinone + S-Adenosyl-L-homocysteine (R08774). Catalysed by 2-methoxy-6-polyprenyl-1,4-benzoquinol methylase: COQ5.
2-Polyprenyl-3-methyl-5-hydroxy-6-methoxy-1,4-benzoquinone <=> Ubiquinone. 2-Polyprenyl-3-methyl-5-hydroxy-6-methoxy-1,4-benzoquinone + S-Adenosyl-L-methionine <=> Ubiquinone + S-Adenosyl-L-homocysteine (R08781, EC 2.1.1.64). Catalysed by polyprenyldihydroxybenzoate methyltransferase / 3-demethylubiquinol 3-O-methyltransferase: COQ3.
2-Polyprenyl-3-methyl-6-methoxy-1,4-benzoquinone <=> 2-Polyprenyl-3-methyl-5-hydroxy-6-methoxy-1,4-benzoquinone. 2-Polyprenyl-3-methyl-6-methoxy-1,4-benzoquinone + NADH + Oxygen <=> 2-Polyprenyl-3-methyl-5-hydroxy-6-methoxy-1,4-benzoquinone + NAD+ + H2O (R13408, EC 1.14.13.253). Catalysed by 3-demethoxyubiquinone 3-hydroxylase (NADH): COQ7 (141950672).
D-Fructose 6-phosphate <=> D-Fructose 1,6-bisphosphate. ATP + D-Fructose 6-phosphate <=> ADP + D-Fructose 1,6-bisphosphate (R00756, EC 2.7.1.11). Catalysed by 6-phosphofructokinase 1: PFKM (141936684), PFKP (141943202), PFKL (141947154).
D-Fructose 1,6-bisphosphate <=> Glycerone phosphate + D-Glyceraldehyde 3-phosphate (R01068, EC 4.1.2.13). Catalysed by fructose-bisphosphate aldolase, class I: ALDOB (141937458), ALDOA (141938577), ALDOC (141952595).
D-Glyceraldehyde 3-phosphate <=> Glycerone phosphate (R01015, EC 5.3.1.1). Catalysed by triosephosphate isomerase (TIM): TPI1 (141937436).
D-Glyceraldehyde 3-phosphate <=> 3-Phospho-D-glyceroyl phosphate. D-Glyceraldehyde 3-phosphate + Orthophosphate + NAD+ <=> 3-Phospho-D-glyceroyl phosphate + NADH + H+ (R01061, EC 1.2.1.12). Catalysed by glyceraldehyde 3-phosphate dehydrogenase (phosphorylating): GAPDH (141936902).
D-Glyceraldehyde 3-phosphate + D-Fructose 6-phosphate <=> D-Erythrose 4-phosphate + D-Xylulose 5-phosphate. D-Fructose 6-phosphate + D-Glyceraldehyde 3-phosphate <=> D-Erythrose 4-phosphate + D-Xylulose 5-phosphate (R01067, EC 2.2.1.1). Catalysed by transketolase: TKT (141947817).
D-Glyceraldehyde 3-phosphate + Sedoheptulose 7-phosphate <=> D-Xylulose 5-phosphate + D-Ribose 5-phosphate. Sedoheptulose 7-phosphate + D-Glyceraldehyde 3-phosphate <=> D-Ribose 5-phosphate + D-Xylulose 5-phosphate (R01641, EC 2.2.1.1). Catalysed by transketolase: TKT.
D-Ribose 5-phosphate <=> 5-Phospho-alpha-D-ribose 1-diphosphate. ATP + D-Ribose 5-phosphate <=> AMP + 5-Phospho-alpha-D-ribose 1-diphosphate (R01049, EC 2.7.6.1). Catalysed by ribose-phosphate pyrophosphokinase: PRPS2 (141939318), PRPS1 (141949411).
D-Ribose 5-phosphate <=> D-Ribulose 5-phosphate (R01056, EC 5.3.1.6). Catalysed by ribose 5-phosphate isomerase A: RPIA (141942396).
D-Glyceraldehyde 3-phosphate + Sedoheptulose 7-phosphate <=> D-Erythrose 4-phosphate + D-Fructose 6-phosphate. Sedoheptulose 7-phosphate + D-Glyceraldehyde 3-phosphate <=> D-Erythrose 4-phosphate + D-Fructose 6-phosphate (R08575, EC 2.2.1.2). Catalysed by transaldolase: TALDO1 (141950483).
D-Fructose 6-phosphate <=> D-Fructose 1,6-bisphosphate. D-Fructose 1,6-bisphosphate + H2O <=> D-Fructose 6-phosphate + Orthophosphate (R00762, EC 3.1.3.11). Catalysed by fructose-1,6-bisphosphatase I: 141938087.
L-2-Aminoadipate <=> 2-Oxoadipate. L-2-Aminoadipate + 2-Oxoglutarate <=> 2-Oxoadipate + L-Glutamate (R01939, EC 2.6.1.39). Catalysed by kynurenine/2-aminoadipate aminotransferase: AADAT (141942692).
2-Oxoadipate <=> Glutaryl-CoA. 2-Oxoadipate + CoA + NAD+ <=> Glutaryl-CoA + CO2 + NADH + H+ (R01933, EC 1.2.1.-). Catalysed by dihydrolipoyl dehydrogenase: DLD; 2-oxoglutarate dehydrogenase E2 component (dihydrolipoamide succinyltransferase): DLST; 2-oxoadipate dehydrogenase E1 component: DHTKD1 (141943958).
Glutaryl-CoA <=> Crotonoyl-CoA. Glutaryl-CoA + Electron-transferring flavoprotein <=> Crotonoyl-CoA + Reduced electron-transferring flavoprotein + CO2 (R02488, EC 1.3.8.6). Catalysed by glutaryl-CoA dehydrogenase: GCDH (141938612).
L-2-Aminoadipate 6-semialdehyde <=> N6-(L-1,3-Dicarboxypropyl)-L-lysine. N6-(L-1,3-Dicarboxypropyl)-L-lysine + NAD+ + H2O <=> L-Glutamate + L-2-Aminoadipate 6-semialdehyde + NADH + H+ (R02313, EC 1.5.1.9). Catalysed by alpha-aminoadipic semialdehyde synthase: AASS (141944094).
N6-(L-1,3-Dicarboxypropyl)-L-lysine <=> L-Lysine. N6-(L-1,3-Dicarboxypropyl)-L-lysine + NADP+ + H2O <=> L-Lysine + 2-Oxoglutarate + NADPH + H+ (R00716, EC 1.5.1.8). Catalysed by alpha-aminoadipic semialdehyde synthase: AASS.
L-2-Aminoadipate <=> L-2-Aminoadipate 6-semialdehyde. L-2-Aminoadipate 6-semialdehyde + NAD+ + H2O <=> L-2-Aminoadipate + NADH + H+ (R03102, EC 1.2.1.31). Catalysed by aldehyde dehydrogenase family 7 member A1: ALDH7A1.
L-2-Aminoadipate <=> L-2-Aminoadipate 6-semialdehyde. L-2-Aminoadipate 6-semialdehyde + NADP+ + H2O <=> L-2-Aminoadipate + NADPH + H+ (R03103, EC 1.2.1.31). Catalysed by aldehyde dehydrogenase family 7 member A1: ALDH7A1.
Cephalosporin C <=> (7R)-7-(5-Carboxy-5-oxopentanoyl)aminocephalosporinate. Cephalosporin C + H2O + Oxygen <=> (7R)-7-(5-Carboxy-5-oxopentanoyl)aminocephalosporinate + Ammonia + Hydrogen peroxide (R07400, EC 1.4.3.3). Catalysed by D-amino-acid oxidase: DAO (141951414).
S-Adenosyl-L-methionine <=> S-Adenosylmethioninamine. S-Adenosyl-L-methionine + H+ <=> S-Adenosylmethioninamine + CO2 (R00178, EC 4.1.1.50). Catalysed by S-adenosylmethionine decarboxylase: AMD1 (141940785).
L-Arginine <=> Urea + L-Ornithine. L-Arginine + H2O <=> L-Ornithine + Urea (R00551, EC 3.5.3.1). Catalysed by arginase: ARG2 (141943218).
L-Arginine <=> L-Citrulline. 2 L-Arginine + 4 Oxygen + 3 NADPH + 3 H+ <=> 2 Nitric oxide + 2 L-Citrulline + 3 NADP+ + 4 H2O (R00557, EC 1.14.13.39). Catalysed by nitric-oxide synthase, brain: NOS1 (141951189); nitric-oxide synthase, inducible: NOS2 (141952568); nitric-oxide synthase, endothelial: NOS3 (141935888).
L-Arginine <=> Agmatine. L-Arginine <=> Agmatine + CO2 (R00566, EC 4.1.1.19). Catalysed by arginine decarboxylase: AZIN2 (141954762).
Propanoyl-CoA <=> (S)-Methylmalonyl-CoA. ATP + Propanoyl-CoA + HCO3- <=> ADP + Orthophosphate + (S)-Methylmalonyl-CoA (R01859, EC 6.4.1.3). Catalysed by propionyl-CoA carboxylase alpha subunit: PCCA (141939494); propionyl-CoA carboxylase beta subunit: PCCB (141947131).
Isocitrate <=> 2-Oxoglutarate. Isocitrate + NAD+ <=> 2-Oxoglutarate + CO2 + NADH + H+ (R00709, EC 1.1.1.41). Catalysed by isocitrate dehydrogenase (NAD+): IDH3B (141942348), IDH3A (141948305).
Isocitrate <=> Oxalosuccinate. Isocitrate + NADP+ <=> Oxalosuccinate + NADPH + H+ (R01899, EC 1.1.1.42). Catalysed by isocitrate dehydrogenase: IDH1 (141945223), IDH2 (141948352).
Oxalosuccinate <=> 2-Oxoglutarate. Oxalosuccinate <=> 2-Oxoglutarate + CO2 (R00268, EC 1.1.1.42). Catalysed by isocitrate dehydrogenase: IDH1, IDH2.
(S)-Malate <=> Fumarate. (S)-Malate <=> Fumarate + H2O (R01082, EC 4.2.1.2). Catalysed by fumarate hydratase, class II: FH (141946262).
D-Glucose 1-phosphate <=> alpha-D-Glucose 6-phosphate (R00959, EC 5.4.2.2). Catalysed by phosphoglucomutase: PGM1 (141946309); phosphoglucomutase / phosphopentomutase: PGM2 (141942535).
alpha-D-Glucose 6-phosphate <=> beta-D-Glucose 6-phosphate (R02739, EC 5.3.1.9). Catalysed by glucose-6-phosphate isomerase: GPI (141948597).
beta-D-Glucose 6-phosphate <=> D-Glucono-1,5-lactone 6-phosphate. beta-D-Glucose 6-phosphate + NADP+ <=> D-Glucono-1,5-lactone 6-phosphate + NADPH + H+ (R02736, EC 1.1.1.363, 1.1.1.49). Catalysed by hexose-6-phosphate dehydrogenase: H6PD (141953877).
D-Glucono-1,5-lactone 6-phosphate <=> 6-Phospho-D-gluconate. D-Glucono-1,5-lactone 6-phosphate + H2O <=> 6-Phospho-D-gluconate (R02035, EC 3.1.1.31). Catalysed by hexose-6-phosphate dehydrogenase: H6PD.
6-Phospho-D-gluconate <=> D-Ribulose 5-phosphate. 6-Phospho-D-gluconate + NADP+ <=> D-Ribulose 5-phosphate + CO2 + NADPH + H+ (R01528, EC 1.1.1.44). Catalysed by 6-phosphogluconate dehydrogenase: PGD (141954068).
6-Phospho-D-gluconate <=> D-Ribulose 5-phosphate. 6-Phospho-D-gluconate + NAD+ <=> D-Ribulose 5-phosphate + CO2 + NADH + H+ (R10221, EC 1.1.1.343). Catalysed by 6-phosphogluconate dehydrogenase: PGD.
alpha-D-Glucose 6-phosphate <=> beta-D-Fructose 6-phosphate (R02740, EC 5.3.1.9). Catalysed by glucose-6-phosphate isomerase: GPI.
alpha-D-Glucose 6-phosphate <=> D-Fructose 6-phosphate (R13199, EC 5.3.1.9). Catalysed by glucose-6-phosphate isomerase: GPI.
D-Glucose 1-phosphate <=> D-Glucose 6-phosphate (R08639, EC 5.4.2.2). Catalysed by phosphoglucomutase: PGM1.
D-Glucose 6-phosphate <=> D-Glucose. ATP + D-Glucose <=> ADP + D-Glucose 6-phosphate (R00299, EC 2.7.1.1, 2.7.1.2). Catalysed by hexokinase: 141935765; glucokinase: GCK (141935775).
D-Gluconic acid <=> 6-Phospho-D-gluconate. ATP + D-Gluconic acid <=> ADP + 6-Phospho-D-gluconate (R01737, EC 2.7.1.12). Catalysed by gluconokinase: IDNK (141938024).
D-Glucose 6-phosphate <=> D-Glucose. D-Glucose 6-phosphate + H2O <=> D-Glucose + Orthophosphate (R00303, EC 3.1.3.9). Catalysed by glucose-6-phosphatase: G6PC2 (141944974), G6PC1 (141953576).
D-Glucose 6-phosphate <=> D-Fructose 6-phosphate (R00771, EC 5.3.1.9). Catalysed by glucose-6-phosphate isomerase: GPI.
D-Glucose 6-phosphate <=> 1D-myo-Inositol 3-phosphate (R07324, EC 5.5.1.4). Catalysed by myo-inositol-1-phosphate synthase: ISYNA1 (141935511).
1D-myo-Inositol 3-phosphate <=> myo-Inositol. 1D-myo-Inositol 3-phosphate + H2O <=> myo-Inositol + Orthophosphate (R01187, EC 3.1.3.25). Catalysed by myo-inositol-1(or 4)-monophosphatase: IMPA2 (141947221), IMPA1 (141949710).
Starch <=> D-Glucose 1-phosphate. Starch + Orthophosphate <=> Amylose + D-Glucose 1-phosphate (R02111, EC 2.4.1.1). Catalysed by glycogen phosphorylase: PYGB (141941427), PYGL (141943600); glycogen debranching enzyme: AGL (141946572).
Starch <=> Maltose + Dextrin. Starch <=> Dextrin + Maltose (R02112, EC 3.2.1.1). Catalysed by alpha-amylase: 141946598, 141946600.
Maltodextrin <=> Maltose. Maltodextrin + H2O <=> Maltose (R11262, EC 3.2.1.1). Catalysed by alpha-amylase: 141946598, 141946600.
Succinate <=> Succinyl-CoA. GTP + Succinate + CoA <=> GDP + Orthophosphate + Succinyl-CoA (R00432, EC 6.2.1.4). Catalysed by succinyl-CoA synthetase alpha subunit: SUCLG1 (141942393); succinyl-CoA synthetase beta subunit: SUCLA2 (141939602), SUCLG2 (141947712).
Succinate <=> Succinyl-CoA. ITP + Succinate + CoA <=> IDP + Orthophosphate + Succinyl-CoA (R00727, EC 6.2.1.4). Catalysed by succinyl-CoA synthetase alpha subunit: SUCLG1; succinyl-CoA synthetase beta subunit: SUCLA2, SUCLG2.
Succinate <=> Fumarate. Quinone + Succinate <=> Hydroquinone + Fumarate (R02164, EC 1.3.5.1). Catalysed by succinate dehydrogenase (ubiquinone) flavoprotein subunit: SDHA (141946259); succinate dehydrogenase (ubiquinone) iron-sulfur subunit: SDHB (141953846); succinate dehydrogenase (ubiquinone) cytochrome b560 subunit: SDHC (141936293); succinate dehydrogenase (ubiquinone) membrane anchor subunit: SDHD (141935124).
L-Threonine <=> 2-Oxobutanoate. L-Threonine <=> 2-Oxobutanoate + Ammonia (R00996, EC 4.3.1.19). Catalysed by threonine dehydratase: 141945837; L-serine/L-threonine ammonia-lyase: SDSL.
Fe-coproporphyrin III <=> Coproporphyrin III. Fe-coproporphyrin III + 2 H+ <=> Coproporphyrin III + Fe2+ (R11329, EC 4.99.1.9). Catalysed by protoporphyrin/coproporphyrin ferrochelatase: FECH.
Aminofructose 6-phosphate <=> Iminoerythrose 4-phosphate. Aminofructose 6-phosphate + D-Ribose 5-phosphate <=> Iminoerythrose 4-phosphate + Sedoheptulose 7-phosphate (R06590, EC 2.2.1.1). Catalysed by transketolase: TKT.
AMP <=> ADP. ADP + H2O <=> AMP + Orthophosphate (R00122, EC 3.6.1.5). Catalysed by apyrase: ENTPD3, ENTPD1, 141952911, 141952943, ENTPD8.
AMP <=> ADP. ATP + AMP <=> 2 ADP (R00127, EC 2.7.4.3). Catalysed by adenylate kinase: AK6 (141938082).
AMP <=> IMP. AMP + H2O <=> IMP + Ammonia (R00181, EC 3.5.4.6). Catalysed by AMP deaminase: AMPD3 (141950005), AMPD2 (141954334), AMPD1 (141954364).
IMP <=> 1-(5'-Phosphoribosyl)-5-formamido-4-imidazolecarboxamide. IMP + H2O <=> 1-(5'-Phosphoribosyl)-5-formamido-4-imidazolecarboxamide (R01127, EC 3.5.4.10). Catalysed by phosphoribosylaminoimidazolecarboxamide formyltransferase / IMP cyclohydrolase: ATIC (141945082).
IMP <=> Xanthosine 5'-phosphate. IMP + NAD+ + H2O <=> Xanthosine 5'-phosphate + NADH + H+ (R01130, EC 1.1.1.205). Catalysed by IMP dehydrogenase: IMPDH2 (141947664).
Xanthosine 5'-phosphate <=> Xanthine. Xanthosine 5'-phosphate + Diphosphate <=> Xanthine + 5-Phospho-alpha-D-ribose 1-diphosphate (R02142, EC 2.4.2.8). Catalysed by hypoxanthine phosphoribosyltransferase: 141948695, HPRT1 (141949360).
Xanthosine 5'-phosphate <=> Xanthosine. Xanthosine 5'-phosphate + H2O <=> Xanthosine + Orthophosphate (R02719, EC 3.1.3.5). Catalysed by 5'-nucleotidase: 141935692, NT5C1B (141940521), NT5C2 (141946057), 141950067, NT5M (141950812), NT5C (141952224), NT5C1A (141954689); 5'-nucleotidase: NT5E (141940685).
AMP <=> ADP. Nucleoside triphosphate + AMP <=> NDP + ADP (R00333, EC 2.7.4.10). Catalysed by nucleoside-triphosphate--adenylate kinase: AK3 (141938126).
L-Asparagine <=> L-Aspartate. L-Asparagine + H2O <=> L-Aspartate + Ammonia (R00485, EC 3.5.1.1). Catalysed by L-asparaginase / beta-aspartyl-peptidase: ASRGL1 (141940640).
L-Asparagine <=> L-Aspartate. ATP + L-Aspartate + L-Glutamine + H2O <=> AMP + Diphosphate + L-Asparagine + L-Glutamate (R00578, EC 6.3.5.4). Catalysed by asparagine synthase (glutamine-hydrolysing): ASNS (141941351).
N-Acetylornithine <=> L-Ornithine. N-Acetylornithine + H2O <=> Acetate + L-Ornithine (R00669, EC 3.5.1.14). Catalysed by aminoacylase: ACY1 (141947847).
(S)-Lactate <=> Pyruvate. (S)-Lactate + NAD+ <=> Pyruvate + NADH + H+ (R00703, EC 1.1.1.27). Catalysed by L-lactate dehydrogenase: LDHB (141944593), 141950162.
Ethanol <=> Acetaldehyde. Ethanol + NADP+ <=> Acetaldehyde + NADPH + H+ (R00746, EC 1.1.1.2). Catalysed by alcohol dehydrogenase (NADP+): AKR1A1 (141946429).
Ethanol <=> Acetaldehyde. Ethanol + NAD+ <=> Acetaldehyde + NADH + H+ (R00754, EC 1.1.1.1). Catalysed by S-(hydroxymethyl)glutathione dehydrogenase / alcohol dehydrogenase: 141942806; alcohol dehydrogenase 1/7: 141942153.
5-Phosphoribosylamine <=> 5-Phospho-alpha-D-ribose 1-diphosphate. 5-Phosphoribosylamine + Diphosphate + L-Glutamate <=> L-Glutamine + 5-Phospho-alpha-D-ribose 1-diphosphate + H2O (R01072, EC 2.4.2.14). Catalysed by amidophosphoribosyltransferase: PPAT (141942613).
L-Leucine <=> 4-Methyl-2-oxopentanoate. L-Leucine + 2-Oxoglutarate <=> 4-Methyl-2-oxopentanoate + L-Glutamate (R01090, EC 2.6.1.42). Catalysed by branched-chain amino acid aminotransferase: BCAT1.
Butanoyl-CoA <=> Crotonoyl-CoA. Butanoyl-CoA + FAD <=> FADH2 + Crotonoyl-CoA (R01175, EC 1.3.3.6, 1.3.8.1, 1.3.8.7). Catalysed by acyl-CoA oxidase: ACOX3, ACOX1; butyryl-CoA dehydrogenase: ACADS (141951032); acyl-CoA dehydrogenase: ACADM (141946263); short-chain 2-methylacyl-CoA dehydrogenase: ACADSB (141946148).
alpha-D-Glucose <=> beta-D-Glucose (R01602, EC 5.1.3.3). Catalysed by aldose 1-epimerase: GALM (141941454).
beta-D-Glucose <=> beta-D-Glucose 6-phosphate. ATP + beta-D-Glucose <=> ADP + beta-D-Glucose 6-phosphate (R01600, EC 2.7.1.1, 2.7.1.2). Catalysed by hexokinase: 141935765; glucokinase: GCK.
beta-D-Glucose <=> beta-D-Glucose 6-phosphate. beta-D-Glucose + ADP <=> beta-D-Glucose 6-phosphate + AMP (R09086, EC 2.7.1.147). Catalysed by ADP-dependent glucokinase: ADPGK (141948033).
alpha-D-Glucose <=> alpha-D-Glucose 6-phosphate. ATP + alpha-D-Glucose <=> ADP + alpha-D-Glucose 6-phosphate (R01786, EC 2.7.1.1, 2.7.1.2). Catalysed by hexokinase: 141935765; glucokinase: GCK.
(S)-3-Hydroxybutanoyl-CoA <=> Acetoacetyl-CoA. (S)-3-Hydroxybutanoyl-CoA + NAD+ <=> Acetoacetyl-CoA + NADH + H+ (R01975, EC 1.1.1.35). Catalysed by 3-hydroxyacyl-CoA dehydrogenase: HADH (141942846); enoyl-CoA hydratase / 3-hydroxyacyl-CoA dehydrogenase / 3,2-trans-enoyl-CoA isomerase: EHHADH (141947139).
2-Hexaprenyl-3-methyl-5-hydroxy-6-methoxy-1,4-benzoquinone <=> Ubiquinone-6. 2-Hexaprenyl-3-methyl-5-hydroxy-6-methoxy-1,4-benzoquinone + S-Adenosyl-L-methionine <=> Ubiquinone-6 + S-Adenosyl-L-homocysteine (R02175, EC 2.1.1.64). Catalysed by polyprenyldihydroxybenzoate methyltransferase / 3-demethylubiquinol 3-O-methyltransferase: COQ3.
Bilirubin <=> Bilirubin beta-diglucuronide. 2 UDP-glucuronate + Bilirubin <=> 2 UDP + Bilirubin beta-diglucuronide (R02389, EC 2.4.1.17). Catalysed by glucuronosyltransferase: 141942873.
Bilirubin beta-diglucuronide <=> D-Urobilinogen. Bilirubin beta-diglucuronide + 2 H2O + 3 Reduced acceptor <=> D-Urobilinogen + 2 D-Glucuronate + 3 Acceptor (R04979, EC 3.2.1.31). Catalysed by beta-glucuronidase: GUSB (141952635).
Bilirubin <=> Biliverdin. Bilirubin + NAD+ <=> Biliverdin + NADH + H+ (R02391, EC 1.3.1.24). Catalysed by biliverdin reductase: BLVRA (141952959).
Bilirubin <=> Biliverdin. Bilirubin + NADP+ <=> Biliverdin + NADPH + H+ (R02393, EC 1.3.1.24). Catalysed by biliverdin reductase: BLVRA.
Long-chain acyl-CoA <=> Long-chain fatty acid. Long-chain acyl-CoA + H2O <=> Long-chain fatty acid + CoA (R09450, EC 3.1.2.2). Catalysed by acyl-coenzyme A thioesterase 7: ACOT7 (141953951).
Long-chain acyl-CoA <=> Long-chain alcohol. Long-chain acyl-CoA + 2 NADPH + 2 H+ <=> Long-chain alcohol + 2 NADP+ + CoA (R10104, EC 1.2.1.84). Catalysed by alcohol-forming fatty acyl-CoA reductase: FAR2 (141944834), FAR1 (141950022).
(S)-3-Hydroxybutanoyl-CoA <=> Crotonoyl-CoA. (S)-3-Hydroxybutanoyl-CoA <=> Crotonoyl-CoA + H2O (R03026, EC 4.2.1.17). Catalysed by enoyl-CoA hydratase: ECHS1 (141945696); enoyl-CoA hydratase / 3-hydroxyacyl-CoA dehydrogenase / 3,2-trans-enoyl-CoA isomerase: EHHADH; enoyl-CoA hydratase / long-chain 3-hydroxyacyl-CoA dehydrogenase: HADHA (141940402).
(S)-2-Methylbutanoyl-CoA <=> 2-Methylbut-2-enoyl-CoA. (S)-2-Methylbutanoyl-CoA + Acceptor <=> 2-Methylbut-2-enoyl-CoA + Reduced acceptor (R03172, EC 1.3.8.1, 1.3.8.5, 1.3.8.7). Catalysed by butyryl-CoA dehydrogenase: ACADS; acyl-CoA dehydrogenase: ACADM; short-chain 2-methylacyl-CoA dehydrogenase: ACADSB.
Links (S)-2-Methylbutanoyl-CoA and CoA. (S)-2-Methylbutanoyl-CoA + Enzyme N6-(dihydrolipoyl)lysine <=> CoA + [Dihydrolipoyllysine-residue (2-methylpropanoyl)transferase] S-(2-methylbutanoyl)dihydrolipoyllysine (R03174, EC 2.3.1.168). Catalysed by 2-oxoisovalerate dehydrogenase E2 component (dihydrolipoyl transacylase): DBT (141946578).
Lathosterol <=> 5alpha-Cholest-8-en-3beta-ol (R03353, EC 5.3.3.5). Catalysed by cholestenol Delta-isomerase: EBP.
5-Phosphoribosylamine <=> 5'-Phosphoribosylglycinamide. ATP + 5-Phosphoribosylamine + Glycine <=> ADP + Orthophosphate + 5'-Phosphoribosylglycinamide (R04144, EC 6.3.4.13). Catalysed by phosphoribosylamine--glycine ligase / phosphoribosylglycinamide formyltransferase / phosphoribosylformylglycinamidine cyclo-ligase: 141939122, GART (141939123).
5'-Phosphoribosylglycinamide <=> 5'-Phosphoribosyl-N-formylglycinamide. 10-Formyltetrahydrofolate + 5'-Phosphoribosylglycinamide <=> Tetrahydrofolate + 5'-Phosphoribosyl-N-formylglycinamide (R04325, EC 2.1.2.2). Catalysed by phosphoribosylamine--glycine ligase / phosphoribosylglycinamide formyltransferase / phosphoribosylformylglycinamidine cyclo-ligase: 141939122, GART.
2-(Formamido)-N1-(5'-phosphoribosyl)acetamidine <=> Aminoimidazole ribotide. ATP + 2-(Formamido)-N1-(5'-phosphoribosyl)acetamidine <=> ADP + Orthophosphate + Aminoimidazole ribotide (R04208, EC 6.3.3.1). Catalysed by phosphoribosylamine--glycine ligase / phosphoribosylglycinamide formyltransferase / phosphoribosylformylglycinamidine cyclo-ligase: 141939122, GART.
1-(5'-Phosphoribosyl)-5-amino-4-(N-succinocarboxamide)-imidazole <=> 1-(5'-Phosphoribosyl)-5-amino-4-imidazolecarboxamide. 1-(5'-Phosphoribosyl)-5-amino-4-(N-succinocarboxamide)-imidazole <=> Fumarate + 1-(5'-Phosphoribosyl)-5-amino-4-imidazolecarboxamide (R04559, EC 4.3.2.2). Catalysed by adenylosuccinate lyase: ADSL (141944478).
1-(5'-Phosphoribosyl)-5-amino-4-imidazolecarboxamide <=> 1-(5'-Phosphoribosyl)-5-formamido-4-imidazolecarboxamide. 10-Formyltetrahydrofolate + 1-(5'-Phosphoribosyl)-5-amino-4-imidazolecarboxamide <=> Tetrahydrofolate + 1-(5'-Phosphoribosyl)-5-formamido-4-imidazolecarboxamide (R04560, EC 2.1.2.3). Catalysed by phosphoribosylaminoimidazolecarboxamide formyltransferase / IMP cyclohydrolase: ATIC.
(2S,3S)-3-Hydroxy-2-methylbutanoyl-CoA <=> 2-Methylacetoacetyl-CoA. (2S,3S)-3-Hydroxy-2-methylbutanoyl-CoA + NAD+ <=> 2-Methylacetoacetyl-CoA + NADH + H+ (R04203, EC 1.1.1.35). Catalysed by 3-hydroxyacyl-CoA dehydrogenase: HADH; enoyl-CoA hydratase / 3-hydroxyacyl-CoA dehydrogenase / 3,2-trans-enoyl-CoA isomerase: EHHADH.
(2S,3S)-3-Hydroxy-2-methylbutanoyl-CoA <=> 2-Methylbut-2-enoyl-CoA. (2S,3S)-3-Hydroxy-2-methylbutanoyl-CoA <=> 2-Methylbut-2-enoyl-CoA + H2O (R04204, EC 4.2.1.17). Catalysed by enoyl-CoA hydratase: ECHS1; enoyl-CoA hydratase / 3-hydroxyacyl-CoA dehydrogenase / 3,2-trans-enoyl-CoA isomerase: EHHADH; enoyl-CoA hydratase / long-chain 3-hydroxyacyl-CoA dehydrogenase: HADHA.
Lathosterol <=> 7-Dehydrocholesterol. Lathosterol + 2 Ferrocytochrome b5 + Oxygen + 2 H+ <=> 7-Dehydrocholesterol + 2 Ferricytochrome b5 + 2 H2O (R07215, EC 1.14.19.20). Catalysed by Delta7-sterol 5-desaturase: SC5D.
1,7-Dimethylxanthine <=> 1,7-Dimethyluric acid. 1,7-Dimethylxanthine + Oxygen + H2O <=> 1,7-Dimethyluric acid + Hydrogen peroxide (R07977, EC 1.17.3.2). Catalysed by xanthine dehydrogenase/oxidase: XDH (141941338).
alpha-D-Glucose <=> alpha-D-Glucose 6-phosphate. alpha-D-Glucose + ADP <=> alpha-D-Glucose 6-phosphate + AMP (R09085, EC 2.7.1.147). Catalysed by ADP-dependent glucokinase: ADPGK.
Very-long-chain (3R)-3-hydroxyacyl-CoA <=> Very-long-chain trans-2,3-dehydroacyl-CoA. Very-long-chain (3R)-3-hydroxyacyl-CoA <=> Very-long-chain trans-2,3-dehydroacyl-CoA + H2O (R10827, EC 4.2.1.134). Catalysed by very-long-chain (3R)-3-hydroxyacyl-CoA dehydratase: HACD4 (141938351), HACD2 (141945437), HACD3 (141948503).
Very-long-chain trans-2,3-dehydroacyl-CoA <=> Very-long-chain acyl-CoA. Very-long-chain acyl-CoA + NADP+ <=> Very-long-chain trans-2,3-dehydroacyl-CoA + NADPH + H+ (R10828, EC 1.3.1.93). Catalysed by very-long-chain enoyl-CoA reductase: TECR (141937268), 141946554.
UDP-glucose <=> D-Glucose 1-phosphate. UDP-glucose + H2O <=> UMP + D-Glucose 1-phosphate (R00287, EC 3.6.1.9). Catalysed by ectonucleotide pyrophosphatase/phosphodiesterase family member 1/3: ENPP3 (141940861), ENPP1 (141940862).
UDP-glucose <=> D-Glucose 1-phosphate. UTP + D-Glucose 1-phosphate <=> Diphosphate + UDP-glucose (R00289, EC 2.7.7.9). Catalysed by UTP--glucose-1-phosphate uridylyltransferase: UGP2 (141941484).
UDP-glucose <=> Amylose. UDP-glucose + Amylose <=> UDP + Amylose (R00292, EC 2.4.1.11). Catalysed by glycogen synthase: GYS2 (141944598).
D-Fructose <=> D-Fructose 6-phosphate. ATP + D-Fructose <=> ADP + D-Fructose 6-phosphate (R00760, EC 2.7.1.1). Catalysed by hexokinase: 141935765.
Sucrose <=> D-Fructose. Sucrose + H2O <=> D-Fructose + D-Glucose (R00801, EC 3.2.1.20). Catalysed by lysosomal alpha-glucosidase: 141950996, GAA (141952275); neutral alpha-glucosidase C: GANC (141943149).
(S)-3-Methyl-2-oxopentanoic acid + Enzyme N6-(lipoyl)lysine <=> [Dihydrolipoyllysine-residue (2-methylpropanoyl)transferase] S-(2-methylbutanoyl)dihydrolipoyllysine + CO2 (R04225, EC 1.2.4.4). Catalysed by 2-oxoisovalerate dehydrogenase E1 component subunit beta: BCKDHB (141940666).
Episterol + 2 Ferrocytochrome b5 + Oxygen + 2 H+ <=> 5,7,24(28)-Ergostatrienol + 2 Ferricytochrome b5 + 2 H2O (R07505). Catalysed by Delta7-sterol 5-desaturase: SC5D.
Enzyme N6-(dihydrolipoyl)lysine + NAD+ <=> Enzyme N6-(lipoyl)lysine + NADH + H+ (R07618, EC 1.8.1.4). Catalysed by dihydrolipoyl dehydrogenase: DLD.

Other genes on the map
BPNT2 (141948773): Golgi-resident PAP phosphatase [K15759; EC 3.1.3.7]

This pathway is Biosynthesis of secondary metabolites - Strix uralensis (Ural owl).
KEGG pathway sura01110

Modules complete in this genome
C10-C20 isoprenoid biosynthesis, non-plant eukaryotes (M00367)
C5 isoprenoid biosynthesis, mevalonate pathway (M00095)
Heme biosynthesis, animals and fungi, glycine => heme (M00868)
